Gut microbiome atlas model msp_0711c: Phenylalanine metabolism
Organism: Rikenella microfusus (metagenomic species pangenome msp_0711c)
4 reactions.
The model file names no subsystems; reactions are grouped by the subsystem or pathway that their identifiers have in BiGG, VMH, KEGG or MetaCyc, so a group may be only a fragment of its pathway.

reaction | equation | compartment | EC | gene rule | PMID
rxn00493: L-Phenylalanine:2-oxoglutarate aminotransferase | 2-Oxoglutarate + L-Phenylalanine ⇌ L-Glutamate + Phenylpyruvate | cytosol | 2.6.1.1, 2.6.1.1, 2.6.1.9, 2.6.1.5, 2.6.1.57, 2.6.1.58, 2.6.1.9 | - | -
rxn01037: N-Benzoylglycine amidohydrolase | H2O + Hippurate ⇌ Glycine + Benzoate | cytosol | 3.5.1.32 | - | -
rxn01840: Phenylacetaldehyde:NAD+ oxidoreductase | NADH + H+ + PACT → H2O + NAD + alpha-Tolualdehyde | cytosol | 1.2.1.39, 1.2.1.5 | - | -
rxn01841: Aldehyde:NADP+ oxidoreductase | NADPH + H+ + PACT → H2O + NADP + alpha-Tolualdehyde | cytosol | 1.2.1.5 | - | -